Transport, extracellular in Homo sapiens (part 9 of 14)
Subsystem of Model Exported from COBRA Toolbox (Bhagyasri20/Bhagya-sri_projects), a genome-scale metabolic model of Homo sapiens. It holds 1804 reactions and 254 genes.

993. Galactose Transport (Uniport) (GALt1r)
   D-Galactose [extracellular] <=> D-Galactose [cytoplasm]
   Genes: SLC2A8 or SLC2A1 or SLC2A3 or SLC2A2 or SLC2A10
   Evidence: PMID 10421229, 10821868, 10860996, 11247674, 11592815, 11882499, 12135767, 12750891, 1701966, 2182619, 3103217, 3170580, 3399500, 3839598, 7926364, 8504756, 9230074, 9770484

994. Galactose Transport via Sodium Symport (GALt4)
   Sodium [extracellular] + D-Galactose [extracellular] <=> Sodium [cytoplasm] + D-Galactose [cytoplasm]
   Genes: SLC5A2 or SLC5A9 or SLC5A10
   Evidence: PMID 12748858, 15607332

995. Glucosamine Transport (Uniport) (GAMt1r)
   D-Glucosamine [extracellular] <=> D-Glucosamine [cytoplasm]
   Genes: SLC2A1 or SLC2A4 or SLC2A2
   Evidence: PMID 11882499, 12135767, 12750891, 1701966, 2182619, 2656669, 3103217, 3399500, 3839598, 7926364, 9770484

996. Globoside Transport (GBSIDEte)
   Globoside [cytoplasm] <=> Globoside [extracellular]
   Note: unknown mechanism for transport - not known if it is energy dependent or not, recycling and IC transport is important to get it to other areas of the cell (e.g. plasma membrane) - The goal of this transporter is to get globoside to the EC plasma membrane NJ

997. Transport of Gd1Beta (GD1B2te)
   Gd1Beta [cytoplasm] <=> Gd1Beta [extracellular]

998. Glucose Transport via Membrane Vesicle (GLCMter)
   D-Glucose [endoplasmic_reticulum] => D-Glucose [extracellular]
   Evidence: PMID 11882499

999. Glucose Transport (Uniport) (GLCt1r)
   D-Glucose [extracellular] <=> D-Glucose [cytoplasm]
   Genes: SLC2A11 or SLC2A4 or SLC2A9 or SLC2A12 or SLC2A1 or SLC2A6 or SLC2A8 or SLC2A2 or SLC2A7 or SLC2A9 or SLC2A14 or SLC2A3 or SLC2A10
   Evidence: PMID 10421229, 10821868, 10860667, 10860996, 10970791, 11247674, 11583593, 11592815, 11780753, 11832379, 11882499, 12135767, 12483288, 12504846, 12750891, 12914765, 14739288, 15033637, 1701966, 2182619, 2656669, 3103217, 3170580, 3399500, 3839598, 7926364, 8504756, 9230074, 9770484

1000. Glucose Transport via Sodium Symport (GLCt4)
   Sodium [extracellular] + D-Glucose [extracellular] <=> Sodium [cytoplasm] + D-Glucose [cytoplasm]
   Genes: SLC5A11 or SLC5A3 or SLC5A2 or SLC5A10 or SLC5A12 or SLC5A9
   Evidence: PMID 11133510, 12436245, 12748858, 1372904, 1415574, 15546855, 7537337, 7789985, 8282810

1001. Secretion of L-Glycerate (GLYC_St)
   (S)-Glycerate [cytoplasm] => (S)-Glycerate [extracellular]
   Evidence: PMID 9604805

1002. Transport of Gp1C (GP1Cte)
   Gp1C [cytoplasm] <=> Gp1C [extracellular]
   Evidence: PMID 8206147

1003. Transport of Gq1Balpha (GQ1BALPHAte)
   Gq1Balpha [cytoplasm] <=> Gq1Balpha [extracellular]
   Evidence: PMID 8206147

1004. Transport of Gq1B (GQ1Bte)
   Gq1B [cytoplasm] <=> Gq1B [extracellular]
   Evidence: PMID 8206147

1005. Guanosine Faciliated Transport in Cytosol (GSNt)
   Guanosine [extracellular] <=> Guanosine [cytoplasm]
   Genes: SLC29A2 or SLC29A1
   Evidence: PMID 10722669, 12838422

1006. Transport of Xenobiotic (HCOUMARINte)
   Umbelliferone [extracellular] <=> Umbelliferone [cytoplasm]
   Note: unknown mechanism, related cyp P450 metabolism reactions NJ

1007. Hydroxylated Estrogen Derivative Transport (HESTRATRIOLte)
   4-Hydroxyestradiol [cytoplasm] <=> 4-Hydroxyestradiol [extracellular]
   Note: unknown mechanism, hydroxylated (inactivated) estrogen derivative needs to be exported NJ

1008. Hydroxyphenylacetate Transport via Diffusion (HPACtr)
   4-Hydroxyphenylacetate [cytoplasm] <=> 4-Hydroxyphenylacetate [extracellular]
   Evidence: PMID 3753983

1009. Heparan Sulfate Transport, Golgi to Extracellular (HSPGt)
   Heparan Sulfate Proteoglycan [Golgi] => Heparan Sulfate Proteoglycan [extracellular]

1010. Transport of Inosine (Diffusion) (INSt)
   Inosine [extracellular] <=> Inosine [cytoplasm]
   Genes: SLC29A2 or SLC29A1
   Evidence: PMID 10722669, 12838422

1011. Transport of Inositol via Proton Symport (INSTt2r)
   H+ [extracellular] + Myo-Inositol [extracellular] <=> H+ [cytoplasm] + Myo-Inositol [cytoplasm]
   Genes: SLC2A13
   Evidence: PMID 11500374, 12750891

1012. Transport of Inositol via Sodium Symport (INSTt4)
   Sodium [extracellular] + Myo-Inositol [extracellular] <=> Sodium [cytoplasm] + Myo-Inositol [cytoplasm]
   Genes: SLC5A3
   Evidence: PMID 12748858, 1372904, 15546855, 7537337, 7789985

1013. Keratan Sulfate Ii (Core2) Transport, Golgi to Extracellular (KSII_CORE2t)
   Keratan Sulfate Ii (Core 2-Linked) [Golgi] => Keratan Sulfate Ii (Core 2-Linked) [extracellular]

1014. Keratan Sulfate Ii (Core4) Transport, Golgi to Extracellular (KSII_CORE4t)
   Keratan Sulfate Ii (Core 4-Linked) [Golgi] => Keratan Sulfate Ii (Core 4-Linked) [extracellular]

1015. Lactose Transport from Golgi to Extracellular (Via Vesicle) (LCTStg)
   Lactose [Golgi] => Lactose [extracellular]
   Note: this reaciton is only found in lactating mammary cells NCD

1016. Transport of Leukotriene A4 (LEUKTRA4t)
   Leukotriene A4 [extracellular] <=> Leukotriene A4 [cytoplasm]
   Genes: SLC22A10
   Evidence: PMID 15987839, 9927705

1017. Transport of Leukotriene B4 (LEUKTRB4t)
   Leukotriene B4 [extracellular] <=> Leukotriene B4 [cytoplasm]
   Genes: SLC22A10

1018. Transport of Leukotriene D4 (LEUKTRD4t)
   Leukotriene D4 [extracellular] <=> Leukotriene D4 [cytoplasm]
   Evidence: PMID 10358072, 12507753, 9334206

1019. Transport of Lipoate  via Sodium Symport (LIPOti)
   H2O [cytoplasm] + ATP [cytoplasm] + Sodium [extracellular] + Lipoate [extracellular] => H+ [cytoplasm] + ADP [cytoplasm] + Orthophosphate [cytoplasm] + Sodium [cytoplasm] + Lipoate [cytoplasm]
   Genes: SLC5A6
   Evidence: PMID 10329687, 10334869, 12646417, 15561972, 9516450

1020. Lysophosphatidylcholine Transport (LPCHOLt)
   1-Acyl-Sn-Glycero-3-Phosphocholine [extracellular] <=> 1-Acyl-Sn-Glycero-3-Phosphocholine [cytoplasm]
   Evidence: PMID 9430701

1021. Monoacylglycerol 2 Transport (MAGt)
   Monoacylglycerol 2 [extracellular] <=> Monoacylglycerol 2 [cytoplasm]
   Evidence: PMID 10344773

1022. Maltose Transport (Uniport) (MALTt1r)
   Maltose [extracellular] <=> Maltose [cytoplasm]
   Genes: SLC2A3
   Evidence: PMID 10421229, 12750891, 3170580, 8504756, 9230074

1023. Mannose Transport (Uniport) (MANt1r)
   D-Mannose [extracellular] <=> D-Mannose [cytoplasm]
   Genes: SLC2A1 or SLC2A3 or SLC2A2
   Evidence: PMID 11882499, 12135767, 12750891, 1701966, 2182619, 3103217, 3399500, 3839598, 7926364, 9770484

1024. D-Mannose Transport via Sodium Symport (MANt4)
   Sodium [extracellular] + D-Mannose [extracellular] <=> Sodium [cytoplasm] + D-Mannose [cytoplasm]
   Genes: SLC5A10 or SLC5A9
   Evidence: PMID 12748858, 15607332

1025. Methanol Diffusion (MEOHt2)
   Methanol [extracellular] <=> Methanol [cytoplasm]

1026. 3-Mercaptolactate-Cysteine Disulfide Transport, Extracellular (MERCPLACCYSt)
   3-Mercaptolactate-Cysteine Disulfide [cytoplasm] => 3-Mercaptolactate-Cysteine Disulfide [extracellular]

1027. Sodium Transport (Uniport) (NAt)
   Sodium [extracellular] <=> Sodium [cytoplasm]
   Genes: SLC5A3 or SLC5A1 or SLC5A5
   Evidence: PMID 10893432, 11024018, 11034615, 12679487, 12748858, 1372904, 15546855, 2490366, 7537337, 7789985, 8063771, 8559252, 8806637, 9341168

1028. Sodium/Ammonium Proton Antiporter (NAt5)
   Sodium [cytoplasm] + Ammonium [extracellular] <=> Ammonium [cytoplasm] + Sodium [extracellular]
   Genes: SLC9A1 or SLC9A3 or SLC9A2
   Evidence: PMID 10444453, 12845533, 2536298, 2581505, 7631746, 8199403, 8595899

1029. Transport of Ammonium ion via Proton Antiport (NH4t3r)
   Ammonium [cytoplasm] + H+ [extracellular] <=> H+ [cytoplasm] + Ammonium [extracellular]
   Genes: RHBG or RHAG
   Evidence: PMID 10444453, 11024028, 12920597, 1417776, 14966114, 15284342, 8595899

1030. Transport of Xenobiotic (NIFEDIPINEte)
   Nifedipine [extracellular] <=> Nifedipine [cytoplasm]
   Note: unknown mechanism, related cyp P450 metabolism reactions NJ

1031. Transport of Norepinephrine Sulfate  (Diffusion) (NRPPHRSFt)
   Sulfate Derivative Of Norepinephrine [cytoplasm] => Sulfate Derivative Of Norepinephrine [extracellular]

1032. Transport of peroxide Anion via Diffusion, Extracellular (O2St)
   Superoxide [cytoplasm] <=> Superoxide [extracellular]
   Evidence: PMID 12939409

1033. Transport of 9-O-Acetylated Gd3 (OAGD3te)
   9-O-Acetylated Gd3 [cytoplasm] <=> 9-O-Acetylated Gd3 [extracellular]
   Evidence: PMID 8206147

1034. Transport of 9-O-Acetylated Gt3 (OAGT3te)
   9-O-Acetylated Gt3 [cytoplasm] <=> 9-O-Acetylated Gt3 [extracellular]
   Evidence: PMID 8206147

1035. Octanoate Transport via Diffusion (OCTAt)
   Octanoate (N-C8:0) [extracellular] <=> Octanoate (N-C8:0) [cytoplasm]

1036. Phosphatidylcholine Transporter (PCt)
   H2O [cytoplasm] + ATP [cytoplasm] + Phosphatidylcholine [cytoplasm] => H+ [cytoplasm] + ADP [cytoplasm] + Orthophosphate [cytoplasm] + Phosphatidylcholine [extracellular]
   Genes: ABCB4 or ABCB4 or ABCB4 or ABCA1
   Evidence: PMID 11826283, 7912658
   Note: for PC secretion into bile NJ

1037. Phosphatidylethanolamine Flippase (PEFLIP), EC 3.6.3.1
   H2O [cytoplasm] + ATP [cytoplasm] + Phosphatidylethanolamine [extracellular] => H+ [cytoplasm] + ADP [cytoplasm] + Orthophosphate [cytoplasm] + Phosphatidylethanolamine [cytoplasm]
   Genes: ATP8A1 or ATP10A or ABCB4
   Evidence: PMID 10198212, 10856717, 11353404

1038. Fatty Acid Transport via Diffusion (PHYTt)
   Phytanate [extracellular] <=> Phytanate [cytoplasm]

1039. Retinoyl Glucuronide Efflux (RETNGLCt)
   Retinoyl Glucuronide [cytoplasm] => Retinoyl Glucuronide [extracellular]
   Evidence: PMID 1503811

1040. Ribose Transport via Diffusion (RIBt)
   D-Ribose [extracellular] <=> D-Ribose [cytoplasm]
   Evidence: PMID 15234337

1041. Rtotal2 Transport (RTOTAL2t)
   R Total 2 Position [extracellular] <=> R Total 2 Position [cytoplasm]
   Evidence: PMID 14598172

1042. Sphingosylphosphorylcholine Transport (Diffusion) (SPC_HSt)
   Sphingosylphosphorylcholine [cytoplasm] <=> Sphingosylphosphorylcholine [extracellular]
   Evidence: PMID 12069827

1043. Succinate Transport via Sodium Symport (SUCCt4_2)
   2 Sodium [extracellular] + Succinate [extracellular] <=> 2 Sodium [cytoplasm] + Succinate [cytoplasm]
   Genes: SLC13A2
   Evidence: PMID 8946005, 8967342

1044. D-Tagatose Uptake via Diffusion (TAGAT_Dt)
   D-Tagatose [extracellular] => D-Tagatose [cytoplasm]

1045. Thiocyanate Transport via Diffusion (Cytosol to Extracellular) (TCYNTt)
   Thiocyanate [cytoplasm] => Thiocyanate [extracellular]
   Evidence: PMID 6351723

1046. Tetrahydrofolate Transport via Anion Antiport (THFt2)
   H2O [cytoplasm] + 5,6,7,8-Tetrahydrofolate [extracellular] <=> H2O [extracellular] + 5,6,7,8-Tetrahydrofolate [cytoplasm]
   Genes: SLC19A1 or SLC19A1
   Evidence: PMID 11375437, 14770311

1047. Thiamine Monophosphate Transport in via Anion Antiport (THMMPt4)
   H2O [cytoplasm] + Thiamin Monophosphate [extracellular] <=> H2O [extracellular] + Thiamin Monophosphate [cytoplasm]
   Genes: SLC19A1 or SLC19A1
   Evidence: PMID 10542220, 14770311

1048. Thiamine Monophosphate Transport (Passive - Red Blood Cell) (THMMPtrbc)
   Thiamin Monophosphate [extracellular] <=> Thiamin Monophosphate [cytoplasm]
   Evidence: PMID 21749716
   Note: taken from RBC model

1049. Thiamine Triphosphate Transport in via Anion Antiport (THMTPt)
   3 H2O [extracellular] + Thiamine-Triphosphate [cytoplasm] => 3 H2O [cytoplasm] + Thiamine-Triphosphate [extracellular]
   Genes: SLC19A1 or SLC19A1
   Evidence: PMID 10542220, 14770311

1050. Thymd Transport (THYMDt1)
   Thymidine [extracellular] => Thymidine [cytoplasm]
   Genes: SLC29A2 or SLC29A1
   Evidence: PMID 10722669, 12838422, 9693094

1051. Thymine Reversible Transport via Faciliated Diffusion (THYMt)
   Thymine [extracellular] <=> Thymine [cytoplasm]
   Genes: SLC29A2
   Evidence: PMID 12006583, 12838422

1052. Sulfonated Testosterone Transport (TSTSTERONESte)
   Testosterone Sulfate [cytoplasm] <=> Testosterone Sulfate [extracellular]
   Note: unknown mechanism - presumed excretion of sulfonated testosterone NJ

1053. Testosterone Transport (TSTSTERONEt)
   Testosterone [extracellular] <=> Testosterone [cytoplasm]
   Evidence: PMID 1588921, 16399349

1054. Tyramine O-Sulfate Transport (Diffusion) (TYMSFt)
   Tyramine O-Sulfate [cytoplasm] => Tyramine O-Sulfate [extracellular]
   Note: SAB excretion of tyramine sulfate

1055. Uracil Transport via Faciliated Diffusion (URAt)
   Uracil [extracellular] <=> Uracil [cytoplasm]
   Genes: SLC29A2
   Evidence: PMID 12006583, 12838422

1056. Urate Export from Cytosol (URATEt)
   Urate [cytoplasm] => Urate [extracellular]

1057. Urea, Water Symport (UREAt5)
   H2O [extracellular] + Urea [extracellular] <=> H2O [cytoplasm] + Urea [cytoplasm]
   Genes: SLC5A1
   Evidence: PMID 11024018, 11034615, 12748858, 2490366, 8063771

1058. Urea Transport via Facilitate Diffusion (UREAt)
   Urea [extracellular] <=> Urea [cytoplasm]
   Genes: SLC5A1 or SLC14A1 or SLC5A5 or SLC14A2
   Evidence: PMID 10893432, 11024018, 11034615, 12679487, 12748858, 12856182, 2490366, 8063771, 8559252, 8806637, 9341168

1059. Uridine Faciliated Transport in Cytosol (URIt)
   Uridine [extracellular] <=> Uridine [cytoplasm]
   Genes: SLC29A2 or SLC29A1
   Evidence: PMID 10722669, 12838422

1060. Transport of Xenobiotic (WHHDCAte)
   Omega Hydroxy Hexadecanoate (N-C16:0) [extracellular] <=> Omega Hydroxy Hexadecanoate (N-C16:0) [cytoplasm]
   Note: unknown mechanism, related cyp P450 metabolism reactions NJ

1061. Omega Hydroxy Testosterone Transport (WHTSTSTERONEte)
   W Hydroxy Testosterone [cytoplasm] <=> W Hydroxy Testosterone [extracellular]
   Note: details of metabolism, etc are unknown - allwoed to be exported presently - unknown mechanism NJ

1062. Cholesterol Ester Transporter (XOLEST2te)
   Cholesterol Ester [extracellular] <=> Cholesterol Ester [cytoplasm]
   Evidence: PMID 12840657

1063. Cholesterol Ester Transporter (XOLESTte)
   Cholesterol Ester [extracellular] <=> Cholesterol Ester [cytoplasm]
   Evidence: PMID 12840657

1064. 27 Trihydroxy Cholesterol Transport (XOLTRI27te)
   7Alpha,27-Dihydroxycholesterol [cytoplasm] <=> 7Alpha,27-Dihydroxycholesterol [extracellular]
   Note: unknown mechanism NJ

1065. ATP-Binding Cassette (ABC) Tcdb:3.A.1.208.9 (r0813), EC 1.14.13.70
   H2O [endoplasmic_reticulum] + ATP [endoplasmic_reticulum] + Bis(Beta-Glucosyluronate)Bilirubin [endoplasmic_reticulum] => ADP [endoplasmic_reticulum] + Bis(Beta-Glucosyluronate)Bilirubin [extracellular] + H+ [endoplasmic_reticulum] + Orthophosphate [endoplasmic_reticulum]
   Genes: ABCC3
   Evidence: PMID 16847695, 16983557

1066. Postulated Transport Reaction (r0839)
   Orotate [extracellular] <=> Orotate [cytoplasm]
   Evidence: PMID 7419607

1067. Diffusion (r0871)
   Pyridoxal 5-Phosphate [extracellular] <=> Pyridoxal 5-Phosphate [cytoplasm]
   Evidence: PMID 14977409

1068. Facilitated Diffusion (r0892)
   Uridine-5'-TrIphosphate [cytoplasm] <=> Uridine-5'-TrIphosphate [extracellular]
   Evidence: PMID 179827, 9305892

1069. Free Diffusion (r0940)
   Hydrosulfide [cytoplasm] <=> Hydrosulfide [extracellular]
   Evidence: PMID 11023036, 12739169, 12856180, 12883891, 1554704, 18021224, 4553030, 793184, 8725559, 8781017

1070. Resistance-Nodulation-Cell Division (Rnd) Tcdb:2.A.65.1.1 (r0961)
   Sodium [extracellular] + Bilirubin [extracellular] => Sodium [cytoplasm] + Bilirubin [cytoplasm]
   Genes: CP
   Evidence: PMID 11023036, 1554704, 18021224, 4553030, 8725559

1071. Concentrative Nucleoside Transporter (Cnt) Tcdb:2.A.41.2.3 (r1044)
   Sodium [extracellular] + Deoxycytidine [extracellular] => Sodium [cytoplasm] + Deoxycytidine [cytoplasm]
   Genes: SLC28A1 or SLC28A3
   Evidence: PMID 10772724, 12856181

1072. Concentrative Nucleoside Transporter (Cnt) Tcdb:2.A.41.2.4 (r1045)
   Sodium [extracellular] + Deoxyguanosine [extracellular] => Sodium [cytoplasm] + Deoxyguanosine [cytoplasm]
   Genes: SLC28A2 or SLC28A3
   Evidence: PMID 10772724, 12856181

1073. Tcdb:2.A.47.1.9 Tcdb:2.A.29.7.2 (r1090)
   Sodium [extracellular] + Citrate [extracellular] => Sodium [cytoplasm] + Citrate [cytoplasm]
   Genes: SLC25A1 or SLC13A5
   Evidence: PMID 10049700, 10574970, 11389679, 11557028, 11564694, 12824232, 12930836, 14574404, 16288981, 911815

1074. Major Facilitator (Mfs) Tcdb:2.A.18.6.3 (r1143)
   Sodium [extracellular] + L-Aspartate [extracellular] => Sodium [cytoplasm] + L-Aspartate [cytoplasm]
   Genes: SLC38A3
   Evidence: PMID 10823827

1075. Free Diffusion (r1421)
   Formaldehyde [extracellular] <=> Formaldehyde [cytoplasm]
   Evidence: PMID 10938543, 11493685, 12713833, 12747791, 14640555, 17259996, 17504134, 17826101, 7011879, 7672338

1076. ATP-Binding Cassette (ABC) Tcdb:3.A.1.211.1 (r1527), EC 1.3.1.27
   H2O [cytoplasm] + ATP [cytoplasm] + Decanoate (N-C10:0) [cytoplasm] => H+ [cytoplasm] + ADP [cytoplasm] + Orthophosphate [cytoplasm] + Decanoate (N-C10:0) [extracellular]
   Genes: ABCA1
   Evidence: PMID 16858612

1077. ATP-Binding Cassette (ABC) Tcdb:3.A.1.208.15 (r1530), EC 2.3.1.86
   H2O [cytoplasm] + ATP [cytoplasm] + Reduced Glutathione [cytoplasm] => H+ [cytoplasm] + ADP [cytoplasm] + Orthophosphate [cytoplasm] + Reduced Glutathione [extracellular]
   Genes: ABCC5
   Evidence: PMID 16858612

1078. ATP-Binding Cassette (ABC) Tcdb:3.A.1.208.7 (r1536), EC 2.3.1.86
   H2O [cytoplasm] + ATP [cytoplasm] + Urate [cytoplasm] => H+ [cytoplasm] + ADP [cytoplasm] + Orthophosphate [cytoplasm] + Urate [extracellular]
   Genes: ABCC4
   Evidence: PMID 16586096

1079. Organic Anion Transporter 5 Utilized Transport (r2346)
   W-Hydroxyl Arachidonic Acid [extracellular] <=> W-Hydroxyl Arachidonic Acid [cytoplasm]
   Genes: SLC22A10
   Evidence: PMID 11023036, 12739169, 12856180, 12883891, 1554704, 18021224, 4553030, 793184, 8725559, 8781017

1080. Organic Anion Transporter 5 Utilized Transport (r2361)
   Prostaglandin D2 [extracellular] <=> Prostaglandin D2 [cytoplasm]
   Genes: SLC22A10
   Evidence: PMID 11023036, 12739169, 12856180, 12883891, 1554704, 18021224, 4553030, 793184, 8725559, 8781017

1081. Nucleobase:Cation Symporter-2 (Ncs2) Tcdb:2.A.40.6.1 (r2370)
   2 Sodium [extracellular] + L-Ascorbate [extracellular] => 2 Sodium [cytoplasm] + L-Ascorbate [cytoplasm]
   Genes: SLC23A1
   Evidence: PMID 12845532

1082. Concentrative Nucleoside Transporter (Cnt) Tcdb:2.A.41.2.3 (r2447)
   Sodium [extracellular] + Deoxyuridine [extracellular] => Sodium [cytoplasm] + Deoxyuridine [cytoplasm]
   Genes: SLC28A1 or SLC28A3
   Evidence: PMID 10772724, 12856181

1083. Phosphate Transport In/Out via Na+ Symporter (PIt8)
   1.5 Sodium [extracellular] + Orthophosphate [extracellular] <=> Orthophosphate [cytoplasm] + 1.5 Sodium [cytoplasm]
   Genes: SLC20A1 or SLC20A2
   Evidence: PMID 12759754

1084. Phosphate Transport In/Out via Two Na+ Symporter (PIt9)
   2 Sodium [extracellular] + Orthophosphate [extracellular] <=> Orthophosphate [cytoplasm] + 2 Sodium [cytoplasm]
   Genes: SLC34A3
   Evidence: PMID 12750889

1085. Transport of L-Ascorbate by Svct1 Or Svct2 Transporter (ASCBSVCTtc)
   H2O [cytoplasm] + ATP [cytoplasm] + 2 Sodium [extracellular] + L-Ascorbate [extracellular] => H+ [cytoplasm] + ADP [cytoplasm] + Orthophosphate [cytoplasm] + 2 Sodium [cytoplasm] + L-Ascorbate [cytoplasm]
   Genes: SLC23A1 or SLC23A2
   Evidence: PMID 18094143, 11396616, 17222174
   Note: SVCT1 and SVCT2 differ in their tissue distribution, SVCT1 is more ubiquitously expressed, where as SVCT1 is confined to intestine, liver and kidney. The Na+ symport transport is energized by Na+/K+ ATPase, therefore its a secondary active transport ( G.F.M. Ball (2006) Vitamins their role in the human body, Blackwell publishing, chapter 19, page 395-398). Vitamin C is absorbed only in ascorbate form, can be oxidized into dehydroascorbate, and can then enter the blood stream (Sareen S. Gropper, Jack L. Smith, James L. Groff (2009) Advanced nutrition and human metabolism, Wadsworth cengage lear

1086. Transport of Glycylsarcosine by the Apical Pept1 Amino Acid Transporters (GLYSARPEPT1tc)
   H+ [extracellular] + Glycylsarcosine [extracellular] => H+ [cytoplasm] + Glycylsarcosine [cytoplasm]
   Genes: SLC15A1
   Evidence: PMID 7858848, 14965252, 14977407, 10330047

1087. Transport of Taurine by Pat1 (TAUPAT1c)
   H+ [extracellular] + Taurine [extracellular] => H+ [cytoplasm] + Taurine [cytoplasm]
   Genes: SLC36A1
   Evidence: PMID 19074966, 18195088, 18400692, 15345686, 17123464

1088. Hydrolysis of Cholesterol Ester by Cholesterol Esterase (CHOLESTle), EC 3.1.1.13
   H2O + Cholesterol Ester => H+ + Cholesterol + R Total  (extracellular)
   Genes: LIPA

1089. Rtotal Transport (RTOTALt)
   R Total [extracellular] <=> R Total [cytoplasm]
   Evidence: PMID 14598172

1090. Uptake of Rtotal (RTOTALFATPc)
   ATP [cytoplasm] + CoA [cytoplasm] + R Total [extracellular] => AMP [cytoplasm] + Diphosphate [cytoplasm] + R Total Coenzyme A [cytoplasm]
   Genes: SLC27A4

1091. Uptake of Food Iron by Dmt1 Transporter (FE2DMT1)
   H+ [extracellular] + Iron (Fe2+) [extracellular] => H+ [cytoplasm] + Iron (Fe2+) [cytoplasm]
   Genes: SLC11A2

1092. Transport of Ferrous Iron into Blood (FE3MTP1)
   Iron (Fe3+) [cytoplasm] => Iron (Fe3+) [extracellular]
   Genes: SLC40A1

1093. Acid Phosphatase (FMN), Extracellular (FMNALKPle)
   H2O + Flavin Mononucleotide => Orthophosphate + Riboflavin  (extracellular)
   Genes: ACP1 or ACP1 or ACP1 or ALPI

1094. Riboflavin Transport (ATP Dependent) (RIBFLVt3)
   H2O [cytoplasm] + ATP [cytoplasm] + Riboflavin [extracellular] => H+ [cytoplasm] + ADP [cytoplasm] + Orthophosphate [cytoplasm] + Riboflavin [cytoplasm]
   Genes: SLC52A3
   Evidence: PMID 8304455
   Note: _01-25-05 IT based on SAid et al., 1994, Am. Physiol. Soc., G15-G21.

1095. Secretion of Riboflavin (RIBFLVte)
   H2O [cytoplasm] + ATP [cytoplasm] + Riboflavin [cytoplasm] => H+ [cytoplasm] + ADP [cytoplasm] + Orthophosphate [cytoplasm] + Riboflavin [extracellular]
   Genes: SLC52A2 or SLC52A1
   Evidence: PMID 21854757, 20463145
   Note: both entry and exit of riboflavin from the enterocytes in energy dependant and Na+ independant. Carrier protein mediated.

1096. Release of Heme into the Blood (PHEMEe)
   Protoheme [cytoplasm] => Protoheme [extracellular]
   Genes: SLC46A1 or FLVCR1
   Evidence: PMID 16865768
   Note: feline leukemia virus subgroup receptor c is responsible for heme transport into the protal blood.

1097. Transport of Ubiquinol into Lymph (Q10H2e)
   Ubiquinol-10 [cytoplasm] <=> Ubiquinol-10 [extracellular]
   Evidence: PMID 17482886
   Note: plasma concentration of ubiquinol indicates healthy state of an individual.

1098. Uptake of Rtotal2 (RTOTAL2FATPc)
   ATP [cytoplasm] + CoA [cytoplasm] + R Total 2 Position [extracellular] => AMP [cytoplasm] + Diphosphate [cytoplasm] + R Total 2 Coenzyme A [cytoplasm]
   Genes: SLC27A4

1099. Transport of 5-S-Methyl-5-Thioadenosine (5MTAte)
   5-Methylthioadenosine [extracellular] <=> 5-Methylthioadenosine [cytoplasm]

1100. Transport of 5-Oxoprolinate (5OXPROt)
   2 Sodium [extracellular] + 5-Oxoprolinate [extracellular] <=> 2 Sodium [cytoplasm] + 5-Oxoprolinate [cytoplasm]

1101. Transport of N-Carbamoyl-L-Aspartate (CBASPte)
   N-Carbamoyl-L-Aspartate [extracellular] <=> N-Carbamoyl-L-Aspartate [cytoplasm]

1102. Transport of L-Iduronate (IDOURte)
   L-Iduronate [extracellular] <=> L-Iduronate [cytoplasm]

1103. Transport of Guanidinoacetic Acid (GUDACtr2)
   Guanidinoacetic Acid [extracellular] <=> Guanidinoacetic Acid [cytoplasm]

1104. Transport of 3-Ureidopropionate (BALABETAtc2)
   H+ [extracellular] + N-Carbamoyl-Beta-Alaninate [extracellular] <=> H+ [cytoplasm] + N-Carbamoyl-Beta-Alaninate [cytoplasm]

1105. Transport of Creatinine (CRTNtr)
   Creatinine [extracellular] <=> Creatinine [cytoplasm]

1106. Transport of Dihydroxyacetone Phosphate (DHAPtr)
   Dihydroxyacetone Phosphate [extracellular] <=> Dihydroxyacetone Phosphate [cytoplasm]

1107. Transport of D-Glucuronate (GLCURtr)
   D-Glucuronate [extracellular] <=> D-Glucuronate [cytoplasm]

1108. Transport of L-2-Aminoadipate (L2AADPtr)
   L-2-Aminoadipate [extracellular] <=> L-2-Aminoadipate [cytoplasm]

1109. Transport of UDP-Glucuronate (UDPGLCURtr)
   Uridine-5'-Diphosphate-Glucuronate [extracellular] <=> Uridine-5'-Diphosphate-Glucuronate [cytoplasm]

1110. Transport of Orotidylic Acid (OROT5Ptr)
   Orotidine 5'-Phosphate [extracellular] <=> Orotidine 5'-Phosphate [cytoplasm]

1111. Water And Glycerol Transport by Aqp (H2OGLYAQPt)
   H2O [extracellular] + Glycerol [extracellular] <=> H2O [cytoplasm] + Glycerol [cytoplasm]
   Genes: AQP3 or AQP7 or AQP9 or AQP10

1112. Leukotriene Transport by ABCa8 (LEUKABCtc)
   H2O [cytoplasm] + ATP [cytoplasm] + Leukotriene C4 [extracellular] => H+ [cytoplasm] + ADP [cytoplasm] + Orthophosphate [cytoplasm] + Leukotriene C4 [cytoplasm]
   Genes: ABCA8

1113. Nicotinate Transport by Smct1 (NACSMCTte)
   Sodium [extracellular] + Nicotinate [extracellular] <=> Sodium [cytoplasm] + Nicotinate [cytoplasm]
   Genes: SLC5A8

1114. Heme Transport by ABCg2 (PHEMEABCte)
   H2O [cytoplasm] + ATP [cytoplasm] + Protoheme [cytoplasm] => H+ [cytoplasm] + ADP [cytoplasm] + Orthophosphate [cytoplasm] + Protoheme [extracellular]
   Genes: ABCG2

1115. Vitamin Transport by ABCa4 (RETABCtc)
   H2O [cytoplasm] + ATP [cytoplasm] + Retinal [extracellular] => H+ [cytoplasm] + ADP [cytoplasm] + Orthophosphate [cytoplasm] + Retinal [cytoplasm]
   Genes: ABCA4

1116. CAMP Transport (ATP-Dependent) (CAMPt)
   H2O [cytoplasm] + ATP [cytoplasm] + 3,5-Cyclic Adenosine Monophosphate [cytoplasm] => H+ [cytoplasm] + ADP [cytoplasm] + Orthophosphate [cytoplasm] + 3,5-Cyclic Adenosine Monophosphate [extracellular]
   Genes: ABCC4 or ABCC5 or ABCC5 or ABCC11
   Evidence: PMID 11447229, 12637526, 12835412, 14507663, 15631998

1117. CGMP Transport (ATP-Dependent) (CGMPt)
   H2O [cytoplasm] + ATP [cytoplasm] + 3,5-Cyclic Guanosine Monophosphate [cytoplasm] => H+ [cytoplasm] + ADP [cytoplasm] + Orthophosphate [cytoplasm] + 3,5-Cyclic Guanosine Monophosphate [extracellular]
   Genes: ABCC4 or ABCC5 or ABCC5 or ABCC11
   Evidence: PMID 11447229, 12637526, 12835412, 14507663, 15631998

1118. Cholesterol Efflux (ATP Depedent) (CHSTEROLt)
   H2O [cytoplasm] + ATP [cytoplasm] + Cholesterol [cytoplasm] => H+ [cytoplasm] + ADP [cytoplasm] + Orthophosphate [cytoplasm] + Cholesterol [extracellular]
   Genes: ABCA1 or (ABCG5 and ABCG8)
   Evidence: PMID 10655069, 12600718

1119. Glycine Synthase (Ec 2.1.2.10) (r0295)
   NADH + CO2 + Ammonium + 5,10-Methylenetetrahydrofolate => NAD+ + Glycine + 5,6,7,8-Tetrahydrofolate  (mitochondrion)
   Genes: AMT
   Evidence: PMID 7916605

1120. Transport of O-Propanoylcarnitine (PCRNte)
   Sodium [cytoplasm] + O-Propanoylcarnitine [cytoplasm] => Sodium [extracellular] + O-Propanoylcarnitine [extracellular]
   Genes: SLC22A5

1121. Transport of O-Propanoylcarnitine, Sodium Symport (HC02149td)
   O-Propanoylcarnitine [cytoplasm] <=> O-Propanoylcarnitine [extracellular]
   Note: acylarnitine transport by diffusion

1122. Transport of Palmitoleoyl-Carnitine (HDCECRNte)
   Sodium [cytoplasm] + Palmitoleoyl-Carnitine [cytoplasm] => Sodium [extracellular] + Palmitoleoyl-Carnitine [extracellular]
   Genes: SLC22A5

1123. Formation of Glycerol-3-Phosphate (GLYC2P3Pc), EC 3.1.1.4
   Glycerol 2-Phosphate <=> Glycerol 3-Phosphate  (cytoplasm)
   Evidence: PMID 182119, 3829393

1124. Transport of Linoleyl Carnitine, Sodium Symport (LNLCCRNNAt)
   Sodium [cytoplasm] + Linoleyl Carnitine [cytoplasm] <=> Sodium [extracellular] + Linoleyl Carnitine [extracellular]
   Note: acylarnitine transport by sodium symport

1125. Transport of Phenyl Lactate (PHLACHt)
   H+ [cytoplasm] + Phenyllactate [cytoplasm] <=> H+ [extracellular] + Phenyllactate [extracellular]
   Note: similar transport mechanism as pyruvate is assumed. No evidence for such reaction

1126. Transpot of 3-Hydroxypropionate (3HPPt)
   3-Hydroxypropionate [cytoplasm] <=> 3-Hydroxypropionate [extracellular]
   Note: no evidence for such reaction,diffusion is assumed.

1127. Diffusion of 4-Acetamidobutanoate (4AABUTNt)
   4-Acetamidobutanoate [extracellular] <=> 4-Acetamidobutanoate [cytoplasm]
   Note: no evidence for such reaction, diffusion assumed.

1128. Transport of 4- (Trimethylammonio)Butanoate, Proton Symport (4TMEABUTNt2)
   H+ [cytoplasm] + 4-(Trimethylammonio)Butanoate [cytoplasm] <=> H+ [extracellular] + 4-(Trimethylammonio)Butanoate [extracellular]
   Note: no evidence for such reaction, transport mechanism similar to L-carnitine is assumed.

1129. Transport of 5, 6-Dihydrothymine, Diffusion (56DTHMtd)
   5,6-Dihydrothymine [cytoplasm] <=> 5,6-Dihydrothymine [extracellular]
   Note: no evidence for such reaction,diffusion is assumed.

1130. Transport of 5, 6-Dihydrouracil, Sodium Symport (56DURAt)
   Sodium [cytoplasm] + 5,6-Dihydrouracil [cytoplasm] <=> Sodium [extracellular] + 5,6-Dihydrouracil [extracellular]

1131. Transport of Cholesta-5, 7-Dien-3Beta-Ol, Diffusion (7DHCHSTEROLtd)
   Cholesta-5,7-Dien-3Beta-Ol [cytoplasm] <=> Cholesta-5,7-Dien-3Beta-Ol [extracellular]
   Note: no evidence for such reaction,diffusion is assumed.

1132. Transport of N-Acetyl-L-Glutamate, Diffusion (ACGLUtd)
   N-Acetyl-L-Glutamate [cytoplasm] <=> N-Acetyl-L-Glutamate [extracellular]
   Note: no evidence for such reaction,diffusion is assumed.

1133. Diffusion of N(2)-Acetyl-L-Ornithine (ACORNt)
   N(2)-Acetyl-L-Ornithine [cytoplasm] <=> N(2)-Acetyl-L-Ornithine [extracellular]
   Note: no evidence for such reaction, diffusion assumed.

1134. Secretion of 19-Hydroxyandrost-4-Ene-3, 17-Dione (AND19ONEt)
   19-Hydroxyandrost-4-Ene-3,17-Dione [cytoplasm] <=> 19-Hydroxyandrost-4-Ene-3,17-Dione [extracellular]
   Note: no evidence for such reaction,diffusion is assumed.

1135. Transport of Biliverdin (BILIVERDt)
   Sodium [cytoplasm] + Biliverdin [cytoplasm] <=> Sodium [extracellular] + Biliverdin [extracellular]
   Note: no evidence for such reaction, similar transport as bilirubin is assumed.

1136. Transport of N-Acetylmethionine, Extracellular (C02712te)
   Sodium [cytoplasm] + N-Acetylmethionine [cytoplasm] <=> Sodium [extracellular] + N-Acetylmethionine [extracellular]
   Genes: SLC13A3
   Evidence: PMID 15337171, 21554324
   Note: Transport of N-acetylaspartate via murine sodium/dicarboxylate cotransporter NaDC3 and expression of this transporter and aspartoacylase II in ocular tissues in mouse.

1137. Transport of Deoxycholate (C04483t1)
   H2O [cytoplasm] + ATP [cytoplasm] + Deoxycholate [cytoplasm] => H+ [cytoplasm] + ADP [cytoplasm] + Orthophosphate [cytoplasm] + Deoxycholate [extracellular]
   Genes: ABCB11 or ABCC3 or ABCC11
   Note: ABC transport for bile acids

1138. Transport of Taurodeoxycholate (C05463t1)
   H2O [cytoplasm] + ATP [cytoplasm] + Taurodeoxycholic Acid [cytoplasm] => H+ [cytoplasm] + ADP [cytoplasm] + Orthophosphate [cytoplasm] + Taurodeoxycholic Acid [extracellular]
   Genes: ABCB11 or ABCC3 or ABCC11
   Note: ABC transport for bile acids

1139. Transport of Lipoxin A4, Proton Symport (C06314t)
   H+ [cytoplasm] + Lipoxin A4 [cytoplasm] <=> H+ [extracellular] + Lipoxin A4 [extracellular]
   Evidence: PMID 7810593
   Note: This influx was sensitive to a number of anionic inhibitors, including 3,5-diiodosalicylic acid (K0.5 12 microM), pentachlorophenol (K0.5 25 microM), alpha-cyano-beta-(1-phenylindol-3-yl) acrylic acid, and the organomercurial agents mersalyl (K0.5 110 microM) and p-hydroxy-mercuribenzoate. Influx, which was Na+ and membrane voltage independent, exhibited a striking dependence on pH (negative log of dissociation 5.9), results compatible with an H+ + LXA4 anion cotransport system. The LXA4 carrier did not appear to interact with arachidonic acid, prostaglandin E2, 15(S)-hydroxy-(5Z,8Z,11Z,13E)-e

1140. Transport of Lipoxin B4, Proton Symport (C06315t)
   H+ [cytoplasm] + Lipoxin B4 [cytoplasm] <=> H+ [extracellular] + Lipoxin B4 [extracellular]
   Evidence: PMID 7810593
   Note: This influx was sensitive to a number of anionic inhibitors, including 3,5-diiodosalicylic acid (K0.5 12 microM), pentachlorophenol (K0.5 25 microM), alpha-cyano-beta-(1-phenylindol-3-yl) acrylic acid, and the organomercurial agents mersalyl (K0.5 110 microM) and p-hydroxy-mercuribenzoate. Influx, which was Na+ and membrane voltage independent, exhibited a striking dependence on pH (negative log of dissociation 5.9), results compatible with an H+ + LXA4 anion cotransport system. The LXA4 carrier did not appear to interact with arachidonic acid, prostaglandin E2, 15(S)-hydroxy-(5Z,8Z,11Z,13E)-e

1141. Transport of 5, 6-EET, Diffusion (C14768td)
   5,6-Epoxy-8,11,14-eicosatrienoic Acid [cytoplasm] <=> 5,6-Epoxy-8,11,14-eicosatrienoic Acid [extracellular]
   Note: no evidence for such reaction,diffusion is assumed.

1142. Transport of 8, 9-EET, Diffusion (C14769td1)
   8,9-Epoxyeicosatrienoic Acid [cytoplasm] <=> 8,9-Epoxyeicosatrienoic Acid [extracellular]
   Note: no evidence for such reaction,diffusion is assumed.

1143. Transport of 11, 12-EET, FATP (C14770ATP)
   H2O [cytoplasm] + ATP [cytoplasm] + 11,12-Epoxyeicosatrienoic Acid [cytoplasm] => H+ [cytoplasm] + ADP [cytoplasm] + Orthophosphate [cytoplasm] + 11,12-Epoxyeicosatrienoic Acid [extracellular]
   Evidence: PMID 23104810
   Note: Energy involved in long chain fatty acid efflux. We surmised that E. coli already possesses the ability to secrete FFA via native drug efflux pumps or other transport machinery and sought to identify the genes responsible in this study such that they could be overexpressed to allow improved production of FFA.

1144. Transport of 14, 15-EET, Active Transport (C14771ATP)
   H2O [cytoplasm] + ATP [cytoplasm] + 14,15-Epoxy-5,8,11-Eicosatrienoic Acid [cytoplasm] => H+ [cytoplasm] + ADP [cytoplasm] + Orthophosphate [cytoplasm] + 14,15-Epoxy-5,8,11-Eicosatrienoic Acid [extracellular]
   Evidence: PMID 9831619, 5555776, 23104810
   Note: Energy required for efflux of long chain fatty acids. We surmised that E. coli already possesses the ability to secrete FFA via native drug efflux pumps or other transport machinery and sought to identify the genes responsible in this study such that they could be overexpressed to allow improved production of FFA.

1145. Transport of 5Beta-Cholestane-3Alpha, 7Alpha, 12Alpha, 24S, 25-Pentol, Active Transport (CE1273t1)
   H2O [cytoplasm] + ATP [cytoplasm] + 5Beta-Cholestane-3Alpha,7Alpha,12Alpha,24S,25-Pentol [cytoplasm] => H+ [cytoplasm] + ADP [cytoplasm] + Orthophosphate [cytoplasm] + 5Beta-Cholestane-3Alpha,7Alpha,12Alpha,24S,25-Pentol [extracellular]
   Genes: ABCB11 or ABCC3 or ABCC11
   Note: bile acid transport by ABC transporter

1146. Transport of 6-Trans-Leukotriene B4, Active Transport (CE2445t)
   H2O [cytoplasm] + ATP [cytoplasm] + 6-Trans-Leukotriene B4 (5S,12R-Dihydroxy-6E,8E,10E,14Z-Eicosatetraenoic Acid) [cytoplasm] => H+ [cytoplasm] + ADP [cytoplasm] + Orthophosphate [cytoplasm] + 6-Trans-Leukotriene B4 (5S,12R-Dihydroxy-6E,8E,10E,14Z-Eicosatetraenoic Acid) [extracellular]
   Evidence: PMID 7966417
   Note: The transport of leukotriene C4 (LTC4) in membrane vesicles prepared from KCP-4 cells was facilitated by an ATP-dependent pump that appeared very similar to the GS-X pump. Transport mechanism similar to LTC4 is assumed.

1147. Transport of Androsterone Sulfate (CE6031t)
   Androsterone Sulfate [cytoplasm] <=> Androsterone Sulfate [extracellular]
   Evidence: PMID 20649839, 16317684

1148. Transport of 5, 12, 20-Trihete, Active Transport (CE6247t)
   H2O [cytoplasm] + ATP [cytoplasm] + 5,12,20-Trihete [cytoplasm] => H+ [cytoplasm] + ADP [cytoplasm] + Orthophosphate [cytoplasm] + 5,12,20-Trihete [extracellular]
   Evidence: PMID 7966417
   Note: The transport of leukotriene C4 (LTC4) in membrane vesicles prepared from KCP-4 cells was facilitated by an ATP-dependent pump that appeared very similar to the GS-X pump. Transport mechanism similar to LTC4 is assumed.